One subsystem of Path2Models BMID000000142284, a genome-scale metabolic model of Streptomyces cattleya (strain ATCC 35852 / DSM 46488 / JCM 4925 / NBRC 14057 / NRRL 8057): 8 reactions and 12 genes.
The model assigns no subsystems; reactions are grouped by the KEGG pathway of their KEGG reaction, so a group may be only a fragment of its pathway. Arrows are two-way because the pipeline did not curate directions.

- H2O + penicillin <-> 6-aminopenicillanic acid zwitterion + fatty acid anion in the intracellular. Penicillin amidohydrolase (EC 3.5.1.11), encoded by SCATT_21780 or SCATT_p11050 or MetaCyc_GJCM_909_MONOMER or MetaCyc_GJCM_2208_MONOMER.
- isopenicillin N(1-) <-> penicillin N(1-) in the intracellular. R04147 (EC 5.1.1.17), encoded by SCATT_56860 or MetaCyc_GJCM_5734_MONOMER.
- CO(2) + H2O + deacetoxycephalosporin C(1-) + succinate(2-) <-> 2-oxoglutarate + penicillin N(1-) + dioxygen in the intracellular. penicillin-N,2-oxoglutarate:oxygen oxidoreductase (ring-expanding) (EC 1.14.20.1), encoded by MetaCyc_GJCM_5735_MONOMER.
- 2-oxoglutarate + deacetoxycephalosporin C(1-) + dioxygen <-> deacetylcephalosporin C(1-) + CO(2) + succinate(2-) in the intracellular. R05229 (EC 1.14.11.26), encoded by MetaCyc_GJCM_5729_MONOMER.
- deacetylcephalosporin C(1-) + carbamoyl phosphate(2-) <-> O-carbamoyl-deacetylcephalosporin C + phosphate in the intracellular. R05230 (EC 2.1.3.7), encoded by SCATT_56820 or MetaCyc_GJCM_5730_MONOMER.
- isopenicillin N(1-) + 2 H2O <-> N-[(5S)-5-ammonio-5-carboxylatopentanoyl]-L-cysteinyl-D-valinate + dioxygen in the intracellular. R04872 (EC 1.21.3.1), encoded by MetaCyc_GJCM_5731_MONOMER.
- 3 H(+) + 3 diphosphate(3-) + 3 AMP + N-[(5S)-5-ammonio-5-carboxylatopentanoyl]-L-cysteinyl-D-valinate <-> L-valine zwitterion + H2O + L-2-aminoadipate + 3 ATP + L-cysteine zwitterion in the intracellular. L-2-aminohexanedioate:L-cysteine:L-valine ligase (AMP-forming, valine-inverting) (EC 6.3.2.26), encoded by MetaCyc_GJCM_5732_MONOMER.
- H(+) + S-adenosyl-L-homocysteine + cephamycin C <-> S-adenosyl-L-methionine + 7-α-hydroxy-O-carbamoyl-deacetylcephalosporin C in the intracellular. R05303, no gene assigned.

Genes: SCATT_21780, SCATT_p11050, MetaCyc_GJCM_909_MONOMER, MetaCyc_GJCM_2208_MONOMER, SCATT_56820, MetaCyc_GJCM_5730_MONOMER, SCATT_56860, MetaCyc_GJCM_5734_MONOMER, MetaCyc_GJCM_5735_MONOMER, MetaCyc_GJCM_5732_MONOMER, MetaCyc_GJCM_5731_MONOMER, MetaCyc_GJCM_5729_MONOMER

Subsystem: Penicillin and cephalosporin biosynthesis